beta-alanine biosynthesis II in an organism or community that the file does not name
Subsystem of Cecum.out.p_ctg.gfa.seq.fa.len.linear.fa.bin.852 (ParkinsonLab/ChickenGIT_modeling), a genome-scale metabolic model of an organism or community that the file does not name. It holds 5 reactions and 1 gene.

- Crotonyl-CoA + FADH2 → H+ + FAD + Butyryl-CoA in the cytosol. Butanoyl-CoA:oxygen 2-oxidoreductase (EC 1.3.8.1), encoded by sequence_3_74694_75860.
- O2 + 2 Isobutyryl-CoA → 2 H2O + 2 Methacrylyl-CoA in the cytosol. 2-Methylpropanoyl-CoA:oxygen 2,3-oxidoreductase (EC 1.3.8.1), encoded by sequence_3_74694_75860.
- 3-Hydroxypropanoyl-CoA ⇌ H2O + Acrylyl-CoA in the cytosol. 3-Hydroxypropionyl-CoA hydro-lyase (EC 4.2.1.116), no gene assigned.
- O2 + 2 2-Methylbutyryl-CoA → 2 H2O + 2 Tiglyl-CoA in the cytosol. (S)-2-methylbutanoyl-CoA:oxygen 2,3-oxidoreductase (EC 1.3.8.1), encoded by sequence_3_74694_75860.
- H+ + FAD + Hexanoyl-CoA ⇌ FADH2 + (2E)-Hexenoyl-CoA in the cytosol. Hexanoyl-CoA:(acceptor) 2,3-oxidoreductase (EC 1.3.8.1), encoded by sequence_3_74694_75860.